One subsystem of Model Exported from COBRA Toolbox (emilpaulitz/PCM), a genome-scale metabolic model of an organism or community that the file does not name: 9 reactions and 3 genes.

1. (2R,3S)-3-methylmalate:NAD+ oxidoreductase, EC 1.1.1.85
   NADH + 2 H+, proton + 2-Oxobutanoate + CO2, carbon dioxide + 1.34583 prot_Q9SA14 => D-erythro-3-Methylmalate + NAD+  (chloroplast)
   Genes: At1g31180
   Rhea 32715, 32716; KEGG R00994; MetaNetX MNXR106779

2. (2R,3S)-3-methylmalate:NAD+ oxidoreductase (reversible), EC 1.1.1.85
   D-erythro-3-Methylmalate + NAD+ + 1.34583 prot_Q9SA14 => NADH + 2 H+, proton + 2-Oxobutanoate + CO2, carbon dioxide  (chloroplast)
   Genes: At1g31180
   Rhea 32715, 32716; KEGG R00994; MetaNetX MNXR106779

3. (2R,3S)-3-methylmalate:NAD+ oxidoreductase, EC 1.1.1.85
   NADH + 2 H+, proton + 2-Oxobutanoate + CO2, carbon dioxide + 1.33122 prot_P93832 => D-erythro-3-Methylmalate + NAD+  (chloroplast)
   Genes: At1g80560
   Rhea 32715, 32716; KEGG R00994; MetaNetX MNXR106779

4. (2R,3S)-3-methylmalate:NAD+ oxidoreductase (reversible), EC 1.1.1.85
   D-erythro-3-Methylmalate + NAD+ + 1.33122 prot_P93832 => NADH + 2 H+, proton + 2-Oxobutanoate + CO2, carbon dioxide  (chloroplast)
   Genes: At1g80560
   Rhea 32715, 32716; KEGG R00994; MetaNetX MNXR106779

5. (2R,3S)-3-methylmalate:NAD+ oxidoreductase, EC 1.1.1.85
   NADH + 2 H+, proton + 2-Oxobutanoate + CO2, carbon dioxide + 1.35549 prot_Q9FMT1 => D-erythro-3-Methylmalate + NAD+  (chloroplast)
   Genes: At5g14200
   Rhea 32715, 32716; KEGG R00994; MetaNetX MNXR106779

6. (2R,3S)-3-methylmalate:NAD+ oxidoreductase (reversible), EC 1.1.1.85
   D-erythro-3-Methylmalate + NAD+ + 1.35549 prot_Q9FMT1 => NADH + 2 H+, proton + 2-Oxobutanoate + CO2, carbon dioxide  (chloroplast)
   Genes: At5g14200
   Rhea 32715, 32716; KEGG R00994; MetaNetX MNXR106779

7. rxn05109, EC 2.3.3.21
   H2O, water + Pyruvate + [FA0705] CoA 2:0 [Acetyl coenzyme A] + H+, proton + 0.448643 prot_standard => (R)-2-Methylmalate + CoA  (chloroplast)
   Rhea 19045, 19046; KEGG R07399; MetaNetX MNXR149906
   Note: Evidence and GPR from Uniprot or BRENDA

8. (R)-2-methylmalate hydro-lyase (2-methylmaleate-forming), EC 4.2.1.35
   (R)-2-Methylmalate + 0.448643 prot_standard => H2O, water + 2-Methylmaleate  (chloroplast)
   Rhea 22332, 22333; KEGG R03896; MetaNetX MNXR148444
   Note: Evidence and GPR from Uniprot or BRENDA

9. 2-methylmaleate hydratase;, EC 4.2.1.35
   H2O, water + 2-Methylmaleate + 0.448643 prot_standard => D-erythro-3-Methylmalate  (chloroplast)
   Rhea 42424, 42425; KEGG R03898; MetaNetX MNXR153206
   Note: Evidence and GPR from Uniprot or BRENDA

Genes: At1g31180, At1g80560, At5g14200

Subsystem: C5-Branched dibasic acid metabolism